AGORA2 Clostridium botulinum F str Langeland: Aminobenzoate degradation
Organism: Clostridium botulinum F str Langeland
6 reactions and 6 genes.

- 4-Aminobenzoate + H+ <=> Aniline + CO2 in the cytosol. 4-Aminobenzoate carboxy-lyase, encoded by CLI_RS01385.
- anthranilate + H+ <=> Aniline + CO2 in the cytosol. 2-Aminobenzoate carboxy-lyase, encoded by CLI_RS01385.
- 4-hydroxybenzoate + H+ <=> CO2 + Phenol in the cytosol. 4 hydroxybenzoate carboxy lyase phenol forming, encoded by CLI_RS00140.
- 4-nitrophenyl phosphate(2-) + H2O => H+ + phosphate + 4-Hydroxynitrobenzene, p-Nitrophenol in the cytosol. 4-Nitrophenyl phosphate phosphohydrolase (EC 3.1.3.1, 3.1.3.2, 3.1.3.41), encoded by WP_011987556.1 or WP_012100653.1.
- Benzamide + H2O => benzoate + Ammonium in the cytosol. Acylamide aminohydrolase (EC 3.5.1.4), encoded by CLI_RS08880.
- Dihydrophloroglucinol + H2O <=> 3-Hydroxy-5-oxohexanoate + H+ in the cytosol. Dihydrophloroglucinol hydrolase, encoded by CLI_RS05015.

Genes: CLI_RS01385, CLI_RS00140, WP_011987556.1, WP_012100653.1, CLI_RS08880, CLI_RS05015